Biosynthesis of unsaturated fatty acids in Clostridium difficile BI1
Subsystem of Path2Models BMID000000142160, a genome-scale metabolic model of Clostridium difficile BI1. It holds 5 reactions and 5 genes.
The model assigns no subsystems; reactions are grouped by the KEGG pathway of their KEGG reaction, so a group may be only a fragment of its pathway. Arrows are two-way because the pipeline did not curate directions.

1. R07764 (MNXR148_i), EC 4.2.1.134
   H2O + (2E)-Octadecenoyl-[acp] ⇌ 3-Hydroxyoctadecanoyl-[acp]  (intracellular)
   Genes: CDBI1_00710
   KEGG R07764

2. R07763 (MNXR192_i), EC 1.1.1.100
   H(+) + 3-Oxostearoyl-[acp] + NADPH ⇌ 3-Hydroxyoctadecanoyl-[acp] + NADP(+)  (intracellular)
   Genes: CDBI1_05320 or CDBI1_12520
   KEGG R07763

3. R07759 (MNXR60504_i), EC 1.1.1.-, 1.1.1.211, 1.1.1.330
   H(+) + 3-oxooctadecanoyl-CoA(4-) + NADPH ⇌ 3-hydroxyoctadecanoyl-CoA(4-) + NADP(+)  (intracellular)
   Genes: CDBI1_05320 or CDBI1_12520
   KEGG R07759

4. R07762 (MNXR36453_i), EC 2.3.1.179, 2.3.1.199, 2.3.1.41
   CO(2) + 3-Oxostearoyl-[acp] + holo-[acyl-carrier protein] ⇌ carboxyacetyl-[acyl-carrier protein] + palmitoyl-[acyl-carrier protein]  (intracellular)
   Genes: CDBI1_05330
   KEGG R07762

5. R07765 (MNXR1839_i), EC 1.3.1.93
   H(+) + NADH(2-) + (2E)-Octadecenoyl-[acp] ⇌ Octadecanoyl-[acyl-carrier protein] + NAD(+)  (intracellular)
   Genes: CDBI1_05310
   KEGG R07765

Genes: CDBI1_00710, CDBI1_05330, CDBI1_05320, CDBI1_12520, CDBI1_05310